De Novo Triacylglycerol Biosynthesis TG(18:2(9Z,12Z)/20:0/20:4(8Z,11Z,14Z,17Z)) (SMP0086267, PW087286)

Organism: Caenorhabditis elegans
Category: Metabolic

Summary
A triglyceride (TG, triacylglycerol, TAG, or triacylglyceride) is an ester derived from glycerol and three fatty acids. Triglycerides are the main constituents of body fat in humans and other animals, as well as vegetable fat (Wikipedia). De novo biosynthesis of triglycerides is also known as the phosphatidic acid pathway. All membrane-localized enzymes are coloured dark green in the image. First, dihydroxyacetone phosphate (or glycerone phosphate) from glycolysis is used by the cytoplasmic enzyme glycerol-3-phosphate dehydrogenase [NAD(+)] to synthesize sn-glycerol 3-phosphate. Second, the mitochondrial outer membrane enzyme glycerol-3-phosphate acyltransferase esterifies an acyl-group to the sn-1 position of sn-glycerol 3-phosphate to form 1-acyl-sn-glycerol 3-phosphate (lysophosphatidic acid or LPA). The next three steps are localized to the endoplasmic reticulum membrane. The enzyme 1-acyl-sn-glycerol-3-phosphate acyltransferase converts LPA into phosphatidic acid (1,2-diacyl-sn-glycerol 3-phosphate) by esterifying an acyl-group to the sn-2 position of the glycerol backbone. Next, phosphatidate phosphatase catalyzes the conversion of phosphatidic acid into diacylglycerol. Last, the enzyme diacylglycerol O-acyltransferase synthesizes triacylglycerol from diacylglycerol and a fatty acyl-CoA.

Proteins
Probable glycerol-3-phosphate dehydrogenase 2 (gpdh-2, P34517); O-acyltransferase (mboa-2, Q9NCE1); LiPIN (Mammalian lipodystrophy associated) homolog (lpin-1, Q9XXT5); Putative 1-acyl-sn-glycerol-3-phosphate acyltransferase acl-1 (acl-1, Q93841); Probable glycerol-3-phosphate acyltransferase, mitochondrial (acl-6, Q22949)

Metabolites
Coenzyme A; DG(18:2(9Z,12Z)/20:0/0:0); Dihydroxyacetone phosphate; Eicosanoyl-CoA; Eicosatetraenoyl-CoA; Glycerol 3-phosphate; Hydrogen Ion; LPA(18:2(9Z,12Z)/0:0); Linoleoyl-CoA; NAD; NADH; PA(18:2(9Z,12Z)/20:0); Phosphate; TG(18:2(9Z,12Z)/20:0/20:4(8Z,11Z,14Z,17Z)); Water

Reactions and transport
1. NADH + Dihydroxyacetone phosphate + Hydrogen Ion => NAD + Glycerol 3-phosphate; catalysed by Glycerol-3-phosphate dehydrogenase [NAD(+)], cytoplasmic (gpdh-2)
2. Linoleoyl-CoA + Glycerol 3-phosphate => Coenzyme A + LPA(18:2(9Z,12Z)/0:0); catalysed by Probable glycerol-3-phosphate acyltransferase, mitochondrial (acl-6)
3. Transport: LPA(18:2(9Z,12Z)/0:0) [Mitochondrial Outer Membrane] => LPA(18:2(9Z,12Z)/0:0) [Endoplasmic Reticulum Membrane]
4. Eicosanoyl-CoA + LPA(18:2(9Z,12Z)/0:0) => Coenzyme A + PA(18:2(9Z,12Z)/20:0); catalysed by Putative 1-acyl-sn-glycerol-3-phosphate acyltransferase acl-1 (acl-1)
5. PA(18:2(9Z,12Z)/20:0) + Water => DG(18:2(9Z,12Z)/20:0/0:0) + Phosphate; catalysed by LiPIN (Mammalian lipodystrophy associated) homolog (lpin-1)
6. DG(18:2(9Z,12Z)/20:0/0:0) + Eicosatetraenoyl-CoA => Coenzyme A + TG(18:2(9Z,12Z)/20:0/20:4(8Z,11Z,14Z,17Z)); catalysed by O-acyltransferase (mboa-2)

Linked pathways
Glycolysis via Dihydroxyacetone phosphate